Pathway: Valine, leucine and isoleucine degradation - Bifidobacterium breve 12L
KEGG pathway bbre00280
Organism: Bifidobacterium breve 12L (Prokaryotes > Bacteria > Actinomycetota > Bifidobacterium)
The steps and any description are KEGG's general ones. This genome's genes are matched to them by orthology.
Class: Metabolism > Amino acid metabolism

Reactions
L-Leucine <=> 4-Methyl-2-oxopentanoate. L-Leucine + 2-Oxoglutarate <=> 4-Methyl-2-oxopentanoate + L-Glutamate (R01090, EC 2.6.1.42). Catalysed by branched-chain amino acid aminotransferase: B12L_0858.
Enzyme N6-(dihydrolipoyl)lysine => Enzyme N6-(lipoyl)lysine. Enzyme N6-(dihydrolipoyl)lysine + NAD+ <=> Enzyme N6-(lipoyl)lysine + NADH + H+ (R07618, EC 1.8.1.4). Catalysed by dihydrolipoyl dehydrogenase: B12L_0590.
Propanoyl-CoA => (S)-Methylmalonyl-CoA. ATP + Propanoyl-CoA + HCO3- <=> ADP + Orthophosphate + (S)-Methylmalonyl-CoA (R01859, EC 6.4.1.3). Catalysed by propionyl-CoA carboxylase beta subunit: B12L_1650; acetyl-CoA/propionyl-CoA/long-chain acyl-CoA carboxylase, biotin carboxylase, biotin carboxyl carrier protein: B12L_1651.
(S)-Methylmalonate semialdehyde => Methylmalonate. (S)-Methylmalonate semialdehyde + NAD+ + H2O <=> Methylmalonate + NADH + H+ (R03869, EC 1.2.1.3). Catalysed by aldehyde dehydrogenase (NAD+): B12L_0497.
L-Valine <=> 3-Methyl-2-oxobutanoic acid. L-Valine + 2-Oxoglutarate <=> 3-Methyl-2-oxobutanoic acid + L-Glutamate (R01214, EC 2.6.1.42). Catalysed by branched-chain amino acid aminotransferase: B12L_0858.
L-Isoleucine <=> (S)-3-Methyl-2-oxopentanoic acid. L-Isoleucine + 2-Oxoglutarate <=> (S)-3-Methyl-2-oxopentanoic acid + L-Glutamate (R02199, EC 2.6.1.42). Catalysed by branched-chain amino acid aminotransferase: B12L_0858.
